Organism: Bacteroides clarus
Category: Metabolite Pathway / Metabolic
Propagated by homology from SMP0653520

Description:
The metabolism of 1-Acyl-sn-glycero-3-phosphoethanolamine compounds represents a tightly coordinated sequence of biosynthetic and degradative processes that connect lipid metabolism with central carbon pathways such as glycolysis. The pathway typically begins with the formation of glycerol 3-phosphate, generated through the NADPH-dependent reduction of dihydroxyacetone phosphate (DHAP) by glycerol-3-phosphate dehydrogenase, linking the lipid pathway to glycolytic intermediates. This glycerol 3-phosphate then serves as a foundational scaffold for phospholipid biosynthesis. In the first acylation step, glycerol-3-phosphate acyltransferase transfers an acyl group from a corresponding acyl-CoA (such as lauroyl-, myristoyl-, or palmitoyl-CoA) to the sn-1 position, producing a lysophosphatidic acid (LysoPA) species. A second acyl chain, typically unsaturated, is added at the sn-2 position by 1-acylglycerol-3-phosphate O-acyltransferase, forming a fully acylated phosphatidic acid (PA). This PA is then activated by CDP-diglyceride synthetase using cytidine triphosphate (CTP) to yield CDP-diacylglycerol (CDP-DG), a key intermediate in the biosynthesis of phospholipids. Through the action of phosphatidylserine synthase, L-serine is incorporated to form phosphatidylserine (PS), which is subsequently decarboxylated by phosphatidylserine decarboxylase to produce phosphatidylethanolamine (PE). This PE can then undergo N-acylation of its ethanolamine headgroup, catalyzed by phospholipase A1, which transfers an additional acyl group (often saturated) from an acyl-CoA to form 1-Acyl-sn-glycero-3-phosphoethanolamine (N-acyl-PE). At this point, the N-acyl-PE molecule may function as a membrane-associated signaling or structural lipid. However, it can also be routed back into central metabolism. Glycerophosphoryl diester phosphodiesterase hydrolyzes the compound to yield 1-acyl-sn-glycerol 3-phosphate, ethanolamine, and a proton. The liberated ethanolamine is further catabolized by ethanolamine ammonia-lyase, which converts it into acetaldehyde and ammonia. Acetaldehyde is then oxidized by acetaldehyde dehydrogenase in the presence of NAD⁺ and Coenzyme A to form acetyl-CoA, a core metabolic intermediate that feeds directly into the TCA cycle or glycolysis via the acetyl-CoA.

Pathway: 2-Acyl-sn-glycero-3-phosphoethanolamine (N-C18:0) metabolism (SMP0685338)